Metabolic pathways - Allostella humosa (part 5 of 8)
KEGG pathway shum01100
Organism: Allostella humosa (Prokaryotes > Bacteria > Alphaproteobacteria > Allostella)
Projected from a reference pathway through KEGG orthologs, so not all of it need apply to this organism.

Pantothenate biosynthesis, valine/L-aspartate => pantothenate (module M00119, partly present):
5. (R)-Pantoate + beta-Alanine <=> Pantothenate. Reaction R02473. No gene is listed for this step.

Assimilatory sulfate reduction, sulfate => H2S (module M00176, partly present):
1. Sulfate <=> Adenylyl sulfate. ATP + Sulfate <=> Diphosphate + Adenylyl sulfate (R00529, EC 2.7.7.4). Catalysed by bifunctional enzyme CysN/CysC: STHU_30310; sulfate adenylyltransferase subunit 2: cysD_1 (STHU_30300).
2. Adenylyl sulfate <=> 3'-Phosphoadenylyl sulfate. ATP + Adenylyl sulfate <=> ADP + 3'-Phosphoadenylyl sulfate (R00509, EC 2.7.1.25). Catalysed by bifunctional enzyme CysN/CysC: STHU_30310.
3. 3'-Phosphoadenylyl sulfate <=> Sulfite. Reaction R02021. No gene is listed for this step.
4. Sulfite <=> Hydrogen sulfide. Hydrogen sulfide + 3 NADP+ + 3 H2O <=> Sulfite + 3 NADPH + 3 H+ (R00858, EC 1.8.1.2). Catalysed by sulfite reductase (NADPH) flavoprotein alpha-component: STHU_50680; sulfite reductase (NADPH) hemoprotein beta-component: STHU_32780.

Isoleucine biosynthesis, pyruvate => 2-oxobutanoate (module M00535, partly present):
1. Pyruvate <=> (R)-2-Methylmalate. Reaction R07399. No gene is listed for this step.
2. (R)-2-Methylmalate <=> 2-Methylmaleate. (R)-2-Methylmalate <=> 2-Methylmaleate + H2O (R03896, EC 4.2.1.35). Catalysed by 3-isopropylmalate/(R)-2-methylmalate dehydratase large subunit: leuC_1, leuC_2, leuC_3, leuC_4; 3-isopropylmalate/(R)-2-methylmalate dehydratase small subunit: leuD_1, leuD_2, leuD_3, leuD_4.
3. 2-Methylmaleate <=> D-erythro-3-Methylmalate. 2-Methylmaleate + H2O <=> D-erythro-3-Methylmalate (R03898, EC 4.2.1.35). Catalysed by 3-isopropylmalate/(R)-2-methylmalate dehydratase large subunit: leuC_1, leuC_2, leuC_3, leuC_4; 3-isopropylmalate/(R)-2-methylmalate dehydratase small subunit: leuD_1, leuD_2, leuD_3, leuD_4.
4. D-erythro-3-Methylmalate <=> 2-Oxobutanoate. 2-Oxobutanoate + CO2 + NADH + H+ <=> D-erythro-3-Methylmalate + NAD+ (R00994, EC 1.1.1.85). Catalysed by 3-isopropylmalate dehydrogenase: STHU_03900, leuB1, leuB_1, leuB_2.

Guanine ribonucleotide degradation, GMP => Urate (module M00959, partly present):
1. GMP <=> Guanosine. GMP + H2O <=> Guanosine + Orthophosphate (R01227, EC 3.1.3.5). Catalysed by 5'/3'-nucleotidase: surE.
2. Guanosine <=> Guanine. Guanosine + Orthophosphate <=> Guanine + alpha-D-Ribose 1-phosphate (R02147, EC 2.4.2.1). Catalysed by purine-nucleoside/S-methyl-5'-thioadenosine phosphorylase / adenosine deaminase: STHU_47730.
3. Guanine <=> Xanthine. Reaction R01676. No gene is listed for this step.
4. Xanthine <=> Urate. Reaction R02103 (STHU_32060, yagS, STHU_32080), as in step 7 of module M00958.

Thiamine salvage pathway, HMP/HET => TMP (module M00899, partly present):
1. 5-(2-Hydroxyethyl)-4-methylthiazole <=> 4-Methyl-5-(2-phosphooxyethyl)thiazole. Reaction R04448. No gene is listed for this step.
2. New starting compound: 4-Amino-5-hydroxymethyl-2-methylpyrimidine <=> 4-Amino-2-methyl-5-(phosphooxymethyl)pyrimidine. ATP + 4-Amino-5-hydroxymethyl-2-methylpyrimidine <=> ADP + 4-Amino-2-methyl-5-(phosphooxymethyl)pyrimidine (R03471, EC 2.7.1.49). Catalysed by hydroxymethylpyrimidine/phosphomethylpyrimidine kinase: STHU_49660.
3. 4-Amino-2-methyl-5-(phosphooxymethyl)pyrimidine <=> 4-Amino-5-hydroxymethyl-2-methylpyrimidine diphosphate. Reaction R04509 (STHU_49660), as in step 7 of module M00895.
4. 4-Amino-5-hydroxymethyl-2-methylpyrimidine diphosphate + 4-Methyl-5-(2-phosphooxyethyl)thiazole <=> Thiamin monophosphate. 4-Amino-5-hydroxymethyl-2-methylpyrimidine diphosphate + 4-Methyl-5-(2-phosphooxyethyl)thiazole <=> Diphosphate + Thiamin monophosphate (R03223, EC 2.5.1.3). Catalysed by thiamine-phosphate pyrophosphorylase: thiE.

UDP-MurNAc biosynthesis, anhMurNAc => UDP-MurNAc (module M00996, partly present):
1. 1,6-Anhydro-N-acetyl-beta-muramate <=> N-Acetylmuramic acid 6-phosphate. ATP + 1,6-Anhydro-N-acetyl-beta-muramate + H2O <=> ADP + N-Acetylmuramic acid 6-phosphate (R12755, EC 2.7.1.170). Catalysed by anhydro-N-acetylmuramic acid kinase: anmK (STHU_31410).
2. N-Acetylmuramic acid 6-phosphate <=> N-Acetylmuramate. Reaction R11785. No gene is listed for this step.
3. N-Acetylmuramate <=> N-Acetylmuramic acid alpha-1-phosphate. N-Acetylmuramate + ATP <=> N-Acetylmuramic acid alpha-1-phosphate + ADP (R11024, EC 2.7.1.221). Catalysed by N-acetylmuramate 1-kinase: STHU_00590.
4. N-Acetylmuramic acid alpha-1-phosphate <=> UDP-N-acetylmuramate. N-Acetylmuramic acid alpha-1-phosphate + UTP <=> UDP-N-acetylmuramate + Diphosphate (R11025, EC 2.7.7.99). Catalysed by N-acetyl-alpha-D-muramate 1-phosphate uridylyltransferase: STHU_00580.

Methionine degradation (module M00035, partly present):
1. L-Methionine <=> S-Adenosyl-L-methionine. Orthophosphate + Diphosphate + S-Adenosyl-L-methionine <=> ATP + L-Methionine + H2O (R00177, EC 2.5.1.6). Catalysed by S-adenosylmethionine synthetase: metK2 (STHU_52760).
2. S-Adenosyl-L-methionine <=> S-Adenosyl-L-homocysteine. Reaction R04858. No gene is listed for this step.
3. S-Adenosyl-L-homocysteine <=> L-Homocysteine. S-Adenosyl-L-homocysteine + H2O <=> Adenosine + L-Homocysteine (R00192, EC 3.13.2.1). Catalysed by adenosylhomocysteinase: ahcY (STHU_48420).
4. L-Serine + L-Homocysteine <=> L-Cystathionine. Reaction R01290. No gene is listed for this step.

Ectoine degradation, ectoine => aspartate (module M00919, partly present):
1. Ectoine <=> N(alpha)-Acetyl-L-2,4-diaminobutyrate. Ectoine + H2O <=> N(alpha)-Acetyl-L-2,4-diaminobutyrate (R09800, EC 3.5.4.44). Catalysed by ectoine hydrolase: STHU_07270.
2. N(alpha)-Acetyl-L-2,4-diaminobutyrate <=> L-2,4-Diaminobutanoate. Reaction R09801. No gene is listed for this step.
3. L-2,4-Diaminobutanoate <=> L-Aspartate 4-semialdehyde. L-Glutamate + L-Aspartate 4-semialdehyde <=> 2-Oxoglutarate + L-2,4-Diaminobutanoate (R06977, EC 2.6.1.76). Catalysed by L-2,4-diaminobutyrate transaminase: bioA (STHU_07310).
4. L-Aspartate 4-semialdehyde <=> L-Aspartate. Reaction R09805. No gene is listed for this step.

GDP-DDmanHep biosynthesis, sedoheptulose-7P => GDP-DDmanHep (module M01028, partly present):
1. Sedoheptulose 7-phosphate <=> D-glycero-alpha-D-manno-Heptose 7-phosphate (R09769, EC 5.3.1.28). Catalysed by D-sedoheptulose 7-phosphate isomerase: gmhA.
2. D-glycero-alpha-D-manno-Heptose 7-phosphate <=> D-glycero-alpha-D-manno-Heptose 1,7-bisphosphate. Reaction R09770. No gene is listed for this step.
3. D-glycero-alpha-D-manno-Heptose 1,7-bisphosphate <=> D-glycero-alpha-D-manno-Heptose 1-phosphate. D-glycero-alpha-D-manno-Heptose 1,7-bisphosphate + H2O <=> D-glycero-alpha-D-manno-Heptose 1-phosphate + Orthophosphate (R09771, EC 3.1.3.83). Catalysed by D-glycero-D-manno-heptose 1,7-bisphosphate phosphatase: STHU_49100.
4. D-glycero-alpha-D-manno-Heptose 1-phosphate <=> GDP-D-glycero-alpha-D-manno-heptose. Reaction R09772. No gene is listed for this step.

Dimethylsulfoniopropionate (DMSP) degradation, demethylation pathway, DMSP => methanethiol (module M00990, partly present):
1. S,S-Dimethyl-beta-propiothetin <=> 3-(Methylthio)propanoate. Reaction R10333. No gene is listed for this step.
2. 3-(Methylthio)propanoate <=> 3-(Methylthio)propanoyl-CoA. ATP + 3-(Methylthio)propanoate + CoA <=> AMP + Diphosphate + 3-(Methylthio)propanoyl-CoA (R10820, EC 6.2.1.44). Catalysed by 3-(methylthio)propionyl---CoA ligase: STHU_19510, STHU_50170.
3. 3-(Methylthio)propanoyl-CoA <=> 3-(Methylthio)acryloyl-CoA. 3-(Methylthio)propanoyl-CoA + Acceptor <=> 3-(Methylthio)acryloyl-CoA + Reduced acceptor (R11130, EC 1.3.99.41). Catalysed by 3-(methylsulfanyl)propanoyl-CoA dehydrogenase: STHU_06570.
4. 3-(Methylthio)acryloyl-CoA <=> Methanethiol + Acetaldehyde. Reaction R10936. No gene is listed for this step.

Further reactions:
(25R)-3alpha,7alpha,12alpha-Trihydroxy-5beta-cholestan-26-oyl-CoA <=> (25S)-3alpha,7alpha,12alpha-Trihydroxy-5beta-cholestan-26-oyl-CoA (R08734, EC 5.1.99.4). Catalysed by alpha-methylacyl-CoA racemase: STHU_41340.
(25R)-3alpha,7alpha-Dihydroxy-5beta-cholestanoyl-CoA <=> (25S)-3alpha,7alpha-Dihydroxy-5beta-cholestanoyl-CoA (R08739, EC 5.1.99.4). Catalysed by alpha-methylacyl-CoA racemase: STHU_41340.
3-Oxopropanoate <=> 3-Hydroxypropanoate. 3-Hydroxypropanoate + NADP+ <=> 3-Oxopropanoate + NADPH + H+ (R09289, EC 1.1.1.-). Catalysed by 3-hydroxy acid dehydrogenase / malonic semialdehyde reductase: STHU_25940.
3-Hydroxypropionyl-CoA <=> Propenoyl-CoA. 3-Hydroxypropionyl-CoA <=> Propenoyl-CoA + H2O (R03045, EC 4.2.1.17). Catalysed by enoyl-CoA hydratase: STHU_55550.
2-Methylfumaryl-CoA <=> 3-Methylfumaryl-CoA (R09283, EC 5.4.1.3). Catalysed by 2-methylfumaryl-CoA isomerase: mct (STHU_30030).
(3S)-Citramalyl-CoA <=> Acetyl-CoA + Pyruvate (R00237, EC 4.1.3.25). Catalysed by (S)-citramalyl-CoA lyase: STHU_52410.
Catechol <=> 2-Hydroxymuconate semialdehyde. Catechol + Oxygen <=> 2-Hydroxymuconate semialdehyde (R00816, EC 1.13.11.2). Catalysed by catechol 2,3-dioxygenase: STHU_43530.
2-Hydroxymuconate <=> gamma-Oxalocrotonate (R03966, EC 5.3.2.6). Catalysed by 4-oxalocrotonate tautomerase: STHU_22830, STHU_41250.
2-Hydroxy-2,4-pentadienoate <=> 4-Hydroxy-2-oxopentanoate. 2-Hydroxy-2,4-pentadienoate + H2O <=> 4-Hydroxy-2-oxopentanoate (R02601, EC 4.2.1.80). Catalysed by 2-keto-4-pentenoate hydratase: STHU_31120, STHU_42040.
4-Methylcatechol <=> 2-Hydroxy-5-methyl-cis,cis-muconic semialdehyde. 4-Methylcatechol + Oxygen <=> 2-Hydroxy-5-methyl-cis,cis-muconic semialdehyde (R05295, EC 1.13.11.2). Catalysed by catechol 2,3-dioxygenase: STHU_43530.
2-Hydroxy-5-methyl-cis,cis-muconate <=> 2-Oxo-5-methyl-cis-muconate (R05389, EC 5.3.2.6). Catalysed by 4-oxalocrotonate tautomerase: STHU_22830, STHU_41250.
3-Oxo-OPC8-CoA <=> OPC6-CoA. OPC6-CoA + Acetyl-CoA <=> CoA + 3-Oxo-OPC8-CoA (R07891, EC 2.3.1.16). Catalysed by acetyl-CoA acyltransferase: STHU_19360.
3-Oxo-OPC6-CoA <=> OPC4-CoA. OPC4-CoA + Acetyl-CoA <=> CoA + 3-Oxo-OPC6-CoA (R07895, EC 2.3.1.16). Catalysed by acetyl-CoA acyltransferase: STHU_19360.
3-Oxo-OPC4-CoA <=> (+)-7-Isojasmonic acid CoA. (+)-7-Isojasmonic acid CoA + Acetyl-CoA <=> CoA + 3-Oxo-OPC4-CoA (R07899, EC 2.3.1.16). Catalysed by acetyl-CoA acyltransferase: STHU_19360.
2-Oxoglutarate <=> L-Glutamate. L-Glutamate + NADP+ + H2O <=> 2-Oxoglutarate + Ammonia + NADPH + H+ (R00248, EC 1.4.1.13). Catalysed by glutamate synthase (NADPH) large chain: STHU_00820; glutamate synthase (NADPH) small chain: STHU_00810.
S-Adenosylmethioninamine <=> 5'-Methylthioadenosine. S-Adenosylmethioninamine + Putrescine <=> 5'-Methylthioadenosine + Spermidine (R01920, EC 2.5.1.16). Catalysed by spermidine synthase: STHU_39480.
5'-Methylthioadenosine <=> 5-Methylthio-D-ribose. 5'-Methylthioadenosine + H2O <=> Adenine + 5-Methylthio-D-ribose (R01401, EC 3.2.2.9). Catalysed by adenosylhomocysteine nucleosidase: STHU_32370.
5'-Methylthioadenosine <=> S-Methyl-5-thio-D-ribose 1-phosphate. 5'-Methylthioadenosine + Orthophosphate <=> Adenine + S-Methyl-5-thio-D-ribose 1-phosphate (R01402, EC 2.4.2.28). Catalysed by 5'-methylthioadenosine phosphorylase: mtnP (STHU_05770); purine-nucleoside/S-methyl-5'-thioadenosine phosphorylase / adenosine deaminase: STHU_47730.
S-Methyl-5-thio-D-ribose 1-phosphate <=> S-Methyl-5-thio-D-ribulose 1-phosphate (R04420, EC 5.3.1.23). Catalysed by methylthioribose-1-phosphate isomerase: mtnA (STHU_05780).
Geranylgeranyl diphosphate <=> Prephytoene diphosphate. 2 Geranylgeranyl diphosphate <=> Diphosphate + Prephytoene diphosphate (R02065, EC 2.5.1.32). Catalysed by 15-cis-phytoene synthase: STHU_15380.
Prephytoene diphosphate <=> 15-cis-Phytoene. Prephytoene diphosphate <=> Diphosphate + 15-cis-Phytoene (R04218, EC 2.5.1.32). Catalysed by 15-cis-phytoene synthase: STHU_15380.
trans-Anhydromevalonate 5-phosphate <=> Isopentenyl phosphate. trans-Anhydromevalonate 5-phosphate <=> Isopentenyl phosphate + CO2 (R12895, EC 4.1.1.126). Catalysed by flavin prenyltransferase: ubiX.
5-Oxopentanoate <=> Glutarate. 5-Oxopentanoate + NAD+ + H2O <=> Glutarate + NADH + H+ (R02401, EC 1.2.1.20). Catalysed by succinate-semialdehyde dehydrogenase / glutarate-semialdehyde dehydrogenase: STHU_12840, gabD, STHU_40340.
Glutaryl-CoA <=> Crotonoyl-CoA. Glutaryl-CoA + Electron-transferring flavoprotein <=> Crotonoyl-CoA + Reduced electron-transferring flavoprotein + CO2 (R02488, EC 1.3.8.6). Catalysed by glutaryl-CoA dehydrogenase: STHU_24370.
Delta1-Piperideine-2-carboxylate <=> L-Pipecolate. L-Pipecolate + NADP+ <=> Delta1-Piperideine-2-carboxylate + NADPH + H+ (R02203, EC 1.5.1.21). Catalysed by delta1-piperideine-2-carboxylate reductase: STHU_40240.
L-2-Aminoadipate 6-semialdehyde <=> L-2-Aminoadipate (R13037). Catalysed by L-aminoadipate-semialdehyde dehydrogenase: STHU_37460.
Hydrogenobyrinate a,c diamide <=> Cob(II)yrinate a,c diamide. Hydrogenobyrinate a,c diamide + Cobalt ion + ATP + H2O <=> Cob(II)yrinate a,c diamide + Orthophosphate + ADP + H+ (R05227, EC 6.6.1.2). Catalysed by cobaltochelatase CobS: cobS_1 (STHU_51320); cobaltochelatase CobT: cobT_1 (STHU_51330).
2-Phosphoglycolate <=> Glycolate. 2-Phosphoglycolate + H2O <=> Glycolate + Orthophosphate (R01334, EC 3.1.3.18). Catalysed by phosphoglycolate phosphatase: STHU_08740, cbbZ (STHU_17380), STHU_55030.
Glycolate + Oxygen <=> Glyoxylate + Hydrogen peroxide (R00475, EC 1.1.3.15). Catalysed by glycolate dehydrogenase FAD-linked subunit: STHU_39880; glycolate dehydrogenase FAD-binding subunit: STHU_39870; glycolate dehydrogenase iron-sulfur subunit: STHU_39860.
Glyoxylate + L-Glutamate <=> 2-Oxoglutarate + Glycine. Glycine + 2-Oxoglutarate <=> Glyoxylate + L-Glutamate (R00372, EC 2.6.1.44). Catalysed by alanine-glyoxylate transaminase / serine-glyoxylate transaminase / serine-pyruvate transaminase: STHU_31450, STHU_38780.
Glyoxylate <=> Glycine. L-Alanine + Glyoxylate <=> Pyruvate + Glycine (R00369, EC 2.6.1.44). Catalysed by alanine-glyoxylate transaminase / serine-glyoxylate transaminase / serine-pyruvate transaminase: STHU_31450, STHU_38780.
Hydroxypyruvate <=> D-Glycerate. D-Glycerate + NADP+ <=> Hydroxypyruvate + NADPH + H+ (R01392, EC 1.1.1.79, 1.1.1.81). Catalysed by glyoxylate/hydroxypyruvate reductase: STHU_46170, STHU_51080.
D-Ribulose 1-phosphate <=> Glycerone phosphate. D-Ribulose 1-phosphate <=> Glycerone phosphate + Glycolaldehyde (R12696, EC 4.1.2.17). Catalysed by L-fuculose-phosphate aldolase: fucA1 (STHU_34050).
Demethylmenaquinol <=> Menaquinol. Demethylmenaquinol + S-Adenosyl-L-methionine <=> Menaquinol + S-Adenosyl-L-homocysteine (R09736, EC 2.1.1.163). Catalysed by demethylmenaquinone methyltransferase / 2-methoxy-6-polyprenyl-1,4-benzoquinol methylase: ubiE.
D-Xylulose <=> D-Xylulose 5-phosphate. ATP + D-Xylulose <=> ADP + D-Xylulose 5-phosphate (R01639, EC 2.7.1.17). Catalysed by xylulokinase: STHU_29390, xylB (STHU_34030).
trans-Cinnamate <=> cis-3-(3-Carboxyethenyl)-3,5-cyclohexadiene-1,2-diol. trans-Cinnamate + Oxygen + NADH + H+ <=> cis-3-(3-Carboxyethenyl)-3,5-cyclohexadiene-1,2-diol + NAD+ (R06783, EC 1.14.12.19). Catalysed by 3-phenylpropionate/trans-cinnamate dioxygenase ferredoxin reductase component: STHU_47130.
Coproporphyrin III <=> Fe-coproporphyrin III. Fe-coproporphyrin III + 2 H+ <=> Coproporphyrin III + Fe2+ (R11329, EC 4.99.1.9). Catalysed by protoporphyrin/coproporphyrin ferrochelatase: hemH.
L-Formylkynurenine <=> L-Kynurenine. L-Formylkynurenine + H2O <=> Formate + L-Kynurenine (R01959, EC 3.5.1.9). Catalysed by arylformamidase: STHU_47110, STHU_53510.
L-Galactose <=> L-Galactono-1,4-lactone. L-Galactose + NAD+ <=> L-Galactono-1,4-lactone + NADH + H+ (R07675, EC 1.1.1.122). Catalysed by D-threo-aldose 1-dehydrogenase: STHU_34150.
Isopenicillin N <=> Penicillin N (R04147, EC 5.1.1.17). Catalysed by isopenicillin-N epimerase: cefD (STHU_41780).
Oxaloacetate <=> L-Aspartate. L-Aspartate + 2-Oxoglutarate <=> Oxaloacetate + L-Glutamate (R00355, EC 2.6.1.1). Catalysed by aspartate aminotransferase: STHU_26350, STHU_27490, aatA (STHU_42090).
N-Acetyl-L-citrulline <=> L-Citrulline. N-Acetyl-L-citrulline + H2O <=> Acetate + L-Citrulline (R09107, EC 3.5.1.16). Catalysed by acetylornithine deacetylase: STHU_25340, STHU_25350, STHU_29120, STHU_33600, STHU_45220.
Anthraniloyl-CoA <=> 2-Methylquinolin-4-ol. Anthraniloyl-CoA + 2 Malonyl-CoA <=> 2-Methylquinolin-4-ol + 3 CO2 + 3 CoA (R12049, EC 2.3.1.-). Catalysed by acyl carrier protein: STHU_10720, STHU_55070.
Indoleglycerol phosphate <=> Indole. Indoleglycerol phosphate <=> Indole + D-Glyceraldehyde 3-phosphate (R02340, EC 4.2.1.20). Catalysed by tryptophan synthase alpha chain: trpA; tryptophan synthase beta chain: trpB_1; tryptophan synthase beta chain: trpB_2.
Acetate <=> Acetyl-CoA. ATP + Acetate + CoA <=> AMP + Diphosphate + Acetyl-CoA (R00235, EC 6.2.1.1). Catalysed by acetyl-CoA synthetase: STHU_07930, acs (STHU_36370), acsA (STHU_50740).
D-Glucose 1-phosphate <=> UDP-glucose. UTP + D-Glucose 1-phosphate <=> Diphosphate + UDP-glucose (R00289, EC 2.7.7.9). Catalysed by UTP--glucose-1-phosphate uridylyltransferase: STHU_36680.
L-Gulonate <=> L-Gulono-1,4-lactone. L-Gulono-1,4-lactone + H2O <=> L-Gulonate (R02933, EC 3.1.1.17). Catalysed by gluconolactonase: STHU_02430, STHU_22840, STHU_24060, STHU_30820, STHU_50300.
2-Amino-3-carboxymuconate semialdehyde <=> 2-Aminomuconate semialdehyde. 2-Amino-3-carboxymuconate semialdehyde <=> 2-Aminomuconate semialdehyde + CO2 (R04323, EC 4.1.1.45). Catalysed by aminocarboxymuconate-semialdehyde decarboxylase: STHU_14000.
5,10-Methylenetetrahydrofolate <=> 5-Methyltetrahydrofolate. 5-Methyltetrahydrofolate + NAD+ <=> 5,10-Methylenetetrahydrofolate + NADH + H+ (R07168, EC 1.5.1.54). Catalysed by methylenetetrahydrofolate reductase (NADH): STHU_42430.
Phosphoenolpyruvate <=> 3-Phosphonopyruvate (R00661, EC 5.4.2.9). Catalysed by phosphoenolpyruvate phosphomutase: pepM (STHU_42930).
2-trans,6-trans-Farnesal <=> Farnesoic acid. 2-trans,6-trans-Farnesal + NAD+ + H2O <=> Farnesoic acid + NADH + H+ (R08146, EC 1.2.1.3). Catalysed by aldehyde dehydrogenase (NAD+): STHU_10400, STHU_24200, STHU_38540.
(S)-Malate <=> Glyoxylate. (S)-Malate + CoA <=> Acetyl-CoA + H2O + Glyoxylate (R00472, EC 2.3.3.9). Catalysed by malate synthase: STHU_36820.
Benzylsuccinate <=> Benzylsuccinyl-CoA. Benzylsuccinate + Succinyl-CoA <=> Benzylsuccinyl-CoA + Succinate (R05588, EC 2.8.3.15). Catalysed by benzylsuccinate CoA-transferase BbsF subunit: STHU_16110.
Pimeloyl-[acyl-carrier protein] <=> 8-Amino-7-oxononanoate. Pimeloyl-[acyl-carrier protein] + L-Alanine <=> 8-Amino-7-oxononanoate + Acyl-carrier protein + CO2 (R10124, EC 2.3.1.47). Catalysed by 8-amino-7-oxononanoate synthase: STHU_10710.
Pimeloyl-CoA <=> 8-Amino-7-oxononanoate. Pimeloyl-CoA + L-Alanine <=> 8-Amino-7-oxononanoate + CoA + CO2 (R03210, EC 2.3.1.47). Catalysed by 8-amino-7-oxononanoate synthase: STHU_10710.
Naphthalene <=> cis-1,2-Dihydronaphthalene-1,2-diol. Naphthalene + Oxygen + NADH + H+ <=> cis-1,2-Dihydronaphthalene-1,2-diol + NAD+ (R02968, EC 1.14.12.12). Catalysed by naphthalene 1,2-dioxygenase ferredoxin component: STHU_47060.
(S)-Allantoin <=> Allantoate. (S)-Allantoin + H2O <=> Allantoate (R02425, EC 3.5.2.5). Catalysed by allantoinase: STHU_38370, STHU_45860, STHU_52460, STHU_55350.
Nicotinate <=> 6-Hydroxynicotinate. Nicotinate + H2O + 2 Ferricytochrome <=> 6-Hydroxynicotinate + 2 Ferrocytochrome + 2 H+ (R09473, EC 1.17.2.1). Catalysed by nicotinate dehydrogenase subunit A: STHU_16280; nicotinate dehydrogenase subunit B: STHU_16290.
Maleamate <=> Maleic acid. Maleic acid + Ammonia <=> Maleamate + H2O (R03540, EC 3.5.1.107). Catalysed by maleamate amidohydrolase: STHU_25060, STHU_55380.
L-Threonine <=> 2-Oxobutanoate. L-Threonine <=> 2-Oxobutanoate + Ammonia (R00996, EC 4.3.1.19). Catalysed by threonine dehydratase: STHU_08990, STHU_11740, STHU_19710, STHU_24180, STHU_38060.
S-Adenosyl-L-homocysteine <=> S-Ribosyl-L-homocysteine. S-Adenosyl-L-homocysteine + H2O <=> S-Ribosyl-L-homocysteine + Adenine (R00194, EC 3.2.2.9). Catalysed by adenosylhomocysteine nucleosidase: STHU_32370.
7,8-Dihydroneopterin 3'-triphosphate <=> 6-Pyruvoyltetrahydropterin. 7,8-Dihydroneopterin 3'-triphosphate <=> 6-Pyruvoyltetrahydropterin + Triphosphate (R04286, EC 4.2.3.12). Catalysed by 6-pyruvoyltetrahydropterin/6-carboxytetrahydropterin synthase: STHU_01730.
UDP-N-acetyl-alpha-D-glucosamine <=> UDP-N-acetyl-3-(1-carboxyvinyl)-D-glucosamine. Phosphoenolpyruvate + UDP-N-acetyl-alpha-D-glucosamine <=> UDP-N-acetyl-3-(1-carboxyvinyl)-D-glucosamine + Orthophosphate (R00660, EC 2.5.1.7). Catalysed by UDP-N-acetylglucosamine 1-carboxyvinyltransferase: murA_1 (STHU_21190), murA_2 (STHU_30040).
Ammonia <=> L-Glutamine. ATP + L-Glutamate + Ammonia <=> ADP + Orthophosphate + L-Glutamine (R00253, EC 6.3.1.2). Catalysed by glutamine synthetase: STHU_26370, STHU_31940, STHU_50820, glnT (STHU_53950).
(2R)-O-Phospho-3-sulfolactate <=> (2R)-3-Sulfolactate. (2R)-O-Phospho-3-sulfolactate + H2O <=> (2R)-3-Sulfolactate + Orthophosphate (R05789, EC 3.1.3.71). Catalysed by 2-phosphosulfolactate phosphatase: comB (STHU_07800).
(2R)-3-Sulfolactate <=> 3-Sulfopyruvate. (2R)-3-Sulfolactate + NAD+ <=> 3-Sulfopyruvate + NADH + H+ (R07136, EC 1.1.1.37). Catalysed by malate dehydrogenase: mdh.
L-Tyrosine <=> 3-(4-Hydroxyphenyl)pyruvate. L-Tyrosine + 2-Oxoglutarate <=> 3-(4-Hydroxyphenyl)pyruvate + L-Glutamate (R00734, EC 2.6.1.1, 2.6.1.9). Catalysed by aspartate aminotransferase: STHU_26350, STHU_27490, aatA; histidinol-phosphate aminotransferase: hisC.
4-Maleylacetoacetate <=> 4-Fumarylacetoacetate (R03181, EC 5.2.1.2). Catalysed by maleylacetoacetate isomerase: STHU_30970.
Propanoyl-CoA <=> Propenoyl-CoA. Electron-transferring flavoprotein + Propanoyl-CoA <=> Reduced electron-transferring flavoprotein + Propenoyl-CoA (R04432, EC 1.3.8.1). Catalysed by butyryl-CoA dehydrogenase: mmgC.
3-Oxopropanoate <=> Acetyl-CoA. 3-Oxopropanoate + CoA + NAD+ <=> Acetyl-CoA + CO2 + NADH + H+ (R00705, EC 1.2.1.18, 1.2.1.27). Catalysed by malonate-semialdehyde dehydrogenase (acetylating) / methylmalonate-semialdehyde dehydrogenase: mmsA-1 (STHU_36620).
3-Oxopropanoate <=> Acetyl-CoA. 3-Oxopropanoate + CoA + NADP+ <=> Acetyl-CoA + CO2 + NADPH + H+ (R00706, EC 1.2.1.18). Catalysed by malonate-semialdehyde dehydrogenase (acetylating) / methylmalonate-semialdehyde dehydrogenase: mmsA-1.
O-Phospho-L-homoserine <=> L-Threonine. O-Phospho-L-homoserine + H2O <=> L-Threonine + Orthophosphate (R01466, EC 4.2.3.1). Catalysed by threonine synthase: STHU_47680, STHU_51650.
Palmitoyl-CoA <=> 3-Dehydrosphinganine. Palmitoyl-CoA + L-Serine <=> 3-Dehydrosphinganine + CoA + CO2 (R01281, EC 2.3.1.50). Catalysed by serine palmitoyltransferase: STHU_10710.
Reduced FMN <=> FMN. Reduced FMN + NAD+ <=> FMN + NADH + H+ (R05705, EC 1.5.1.39). Catalysed by FMN reductase [NAD(P)H]: STHU_12800.
Cyclohexane-1-carboxylate <=> Cyclohexane-1-carbonyl-CoA. Cyclohexane-1-carboxylate + CoA + ATP <=> Cyclohexane-1-carbonyl-CoA + AMP + Diphosphate (R05620, EC 6.2.1.-). Catalysed by cyclohexanecarboxylate-CoA ligase: STHU_36350.
2-Hydroxycyclohexane-1-carbonyl-CoA <=> 2-Oxocyclohexane-1-carbonyl-CoA. 2-Hydroxycyclohexane-1-carbonyl-CoA + NAD+ <=> 2-Oxocyclohexane-1-carbonyl-CoA + NADH + H+ (R05582, EC 1.1.1.-). Catalysed by 2-hydroxycyclohexanecarboxyl-CoA dehydrogenase: STHU_36270.
Acetoacetate <=> (R)-3-Hydroxybutanoate. (R)-3-Hydroxybutanoate + NAD+ <=> Acetoacetate + NADH + H+ (R01361, EC 1.1.1.30). Catalysed by 3-hydroxybutyrate dehydrogenase: bdhA1 (STHU_05450), STHU_46810.
dTDP-4-oxo-6-deoxy-D-glucose <=> dTDP-3,4-dioxo-2,6-dideoxy-D-glucose. dTDP-4-oxo-6-deoxy-D-glucose <=> dTDP-3,4-dioxo-2,6-dideoxy-D-glucose + H2O (R05518, EC 4.2.1.159). Catalysed by dTDP-4-dehydro-6-deoxy-alpha-D-glucopyranose 2,3-dehydratase: STHU_14710.
3-Aminopropanal <=> beta-Alanine. 3-Aminopropanal + NAD+ + H2O <=> beta-Alanine + NADH + H+ (R00904, EC 1.2.1.3). Catalysed by aldehyde dehydrogenase (NAD+): STHU_10400, STHU_24200, STHU_38540.
CDP-4-dehydro-6-deoxy-D-glucose <=> CDP-4-dehydro-3,6-dideoxy-D-glucose. CDP-4-dehydro-3,6-dideoxy-D-glucose + NAD+ + H2O <=> CDP-4-dehydro-6-deoxy-D-glucose + NADH + H+ (R03391, EC 1.17.1.1). Catalysed by CDP-4-dehydro-6-deoxyglucose reductase, E3: STHU_53700.
CDP-4-dehydro-6-deoxy-D-glucose <=> CDP-4-dehydro-3,6-dideoxy-D-glucose. CDP-4-dehydro-3,6-dideoxy-D-glucose + NADP+ + H2O <=> CDP-4-dehydro-6-deoxy-D-glucose + NADPH + H+ (R03392, EC 1.17.1.1). Catalysed by CDP-4-dehydro-6-deoxyglucose reductase, E3: STHU_53700.
CDP-3,6-dideoxy-D-glucose <=> CDP-3,6-dideoxy-D-mannose (R04266, EC 5.1.3.10). Catalysed by CDP-paratose 2-epimerase: STHU_14620, STHU_14630.
L-Histidine <=> Hercynine. L-Histidine + 3 S-Adenosyl-L-methionine + H+ <=> Hercynine + 3 S-Adenosyl-L-homocysteine (R01169, EC 2.1.1.44). Catalysed by L-histidine Nalpha-methyltransferase: STHU_05050.
UDP-2-acetamido-2-deoxy-alpha-D-ribo-hex-3-uluronate <=> UDP-2-acetamido-3-amino-2,3-dideoxy-alpha-D-glucuronate. UDP-2-acetamido-2-deoxy-alpha-D-ribo-hex-3-uluronate + L-Glutamate <=> UDP-2-acetamido-3-amino-2,3-dideoxy-alpha-D-glucuronate + 2-Oxoglutarate (R10141, EC 2.6.1.98). Catalysed by UDP-2-acetamido-2-deoxy-ribo-hexuluronate aminotransferase: STHU_26610.
1D-myo-Inositol 3-phosphate <=> myo-Inositol. 1D-myo-Inositol 3-phosphate + H2O <=> myo-Inositol + Orthophosphate (R01187, EC 3.1.3.25). Catalysed by myo-inositol-1(or 4)-monophosphatase: STHU_38220, STHU_49960.
gamma-L-Glutamylputrescine <=> gamma-Glutamyl-gamma-aminobutyraldehyde. gamma-L-Glutamylputrescine + H2O + Oxygen <=> gamma-Glutamyl-gamma-aminobutyraldehyde + Ammonia + Hydrogen peroxide (R07415, EC 1.4.3.-). Catalysed by gamma-glutamylputrescine oxidase: STHU_43750.
2-Oxo-2,3-dihydrofuran-5-acetate <=> 3-Oxoadipate. 2-Oxo-2,3-dihydrofuran-5-acetate + H2O <=> 3-Oxoadipate (R02991, EC 3.1.1.24). Catalysed by 3-oxoadipate enol-lactonase: pcaD (STHU_28930).
1-Acyl-sn-glycerol 3-phosphate <=> Phosphatidate. Phosphatidate + CoA <=> 1-Acyl-sn-glycerol 3-phosphate + Acyl-CoA (R02241, EC 2.3.1.51). Catalysed by 1-acyl-sn-glycerol-3-phosphate acyltransferase: STHU_49120.
cis-4-Hydroxy-D-proline <=> 1-Pyrroline-4-hydroxy-2-carboxylate. cis-4-Hydroxy-D-proline + Acceptor <=> 1-Pyrroline-4-hydroxy-2-carboxylate + Reduced acceptor (R11428, EC 1.5.99.-). Catalysed by D-hydroxyproline dehydrogenase subunit gamma: STHU_14460.
2,5-Dioxopentanoate <=> 2-Oxoglutarate. 2,5-Dioxopentanoate + NADP+ + H2O <=> 2-Oxoglutarate + NADPH + H+ (R00264, EC 1.2.1.3). Catalysed by aldehyde dehydrogenase (NAD+): STHU_10400, STHU_24200, STHU_38540.
(S)-1-Pyrroline-5-carboxylate <=> L-Proline. L-Proline + NAD+ <=> (S)-1-Pyrroline-5-carboxylate + NADH + H+ (R01248, EC 1.5.1.2). Catalysed by pyrroline-5-carboxylate reductase: proC.
Prephenate <=> Phenylpyruvate. Prephenate <=> Phenylpyruvate + H2O + CO2 (R01373, EC 4.2.1.51). Catalysed by prephenate dehydratase: pheA (STHU_52180).
Phenylpyruvate <=> L-Phenylalanine. L-Phenylalanine + 2-Oxoglutarate <=> Phenylpyruvate + L-Glutamate (R00694, EC 2.6.1.1, 2.6.1.9). Catalysed by aspartate aminotransferase: STHU_26350, STHU_27490, aatA; histidinol-phosphate aminotransferase: hisC.
Prephenate <=> 3-(4-Hydroxyphenyl)pyruvate. Prephenate + NAD+ <=> 3-(4-Hydroxyphenyl)pyruvate + CO2 + NADH + H+ (R01728, EC 1.3.1.12). Catalysed by cyclohexadieny/prephenate dehydrogenase: tyrC_1 (STHU_49340), tyrC_2 (STHU_49350).
L-Arogenate <=> L-Tyrosine. L-Arogenate + NAD+ <=> L-Tyrosine + CO2 + NADH + H+ (R00732, EC 1.3.1.43). Catalysed by cyclohexadieny/prephenate dehydrogenase: tyrC_1, tyrC_2.
1-Acylglycerol <=> Glycerol. 1-Acylglycerol + H2O <=> Glycerol + Fatty acid (R01351, EC 3.1.1.23). Catalysed by acylglycerol lipase: STHU_46870.
L-Arogenate <=> L-Phenylalanine. L-Arogenate <=> L-Phenylalanine + H2O + CO2 (R00691, EC 4.2.1.51). Catalysed by prephenate dehydratase: pheA.
L-Ornithine <=> Putrescine. L-Ornithine <=> Putrescine + CO2 (R00670, EC 4.1.1.17). Catalysed by ornithine decarboxylase: STHU_16780, STHU_29020.
Sphingosine 1-phosphate <=> Ethanolamine phosphate. Sphingosine 1-phosphate <=> Ethanolamine phosphate + Hexadecenal (R06516, EC 4.1.2.27). Catalysed by sphinganine-1-phosphate aldolase: STHU_32730.
Starch <=> D-Glucose 1-phosphate. Starch + Orthophosphate <=> Amylose + D-Glucose 1-phosphate (R02111, EC 2.4.1.1). Catalysed by 4-alpha-glucanotransferase: malQ (STHU_20580).
D-Arginine <=> 5-Guanidino-2-oxopentanoate. D-Arginine + Acceptor + H2O <=> 5-Guanidino-2-oxopentanoate + Ammonia + Reduced acceptor (R11018, EC 1.4.99.6). Catalysed by D-arginine dehydrogenase: dauA_1 (STHU_04150), dauA_2 (STHU_07190), STHU_47910.
UDP-glucuronate <=> UDP-D-galacturonate (R01385, EC 5.1.3.6). Catalysed by UDP-glucuronate 4-epimerase: STHU_07510, lspL (STHU_37820).
UDP-N-acetyl-alpha-D-glucosamine <=> UDP-N-acetyl-D-mannosamine (R00420, EC 5.1.3.14). Catalysed by UDP-N-acetylglucosamine 2-epimerase (non-hydrolysing): STHU_01620.
Hexadecanoic acid <=> Palmitoyl-CoA. ATP + Hexadecanoic acid + CoA <=> AMP + Palmitoyl-CoA + Diphosphate (R01280, EC 6.2.1.3). Catalysed by long-chain-fatty-acid---CoA ligase: STHU_07380, STHU_17840, STHU_17850, STHU_17870, STHU_42940, STHU_44210, STHU_48390.
Ubiquinone + NADH + H+ => Ubiquinol + NAD+. Ubiquinone + NADH + H+ + 4 H+ <=> Ubiquinol + NAD+ + 4 H+ (R11945, EC 7.1.1.2). Catalysed by NADH-quinone oxidoreductase subunit A: nuoA (STHU_27060); NADH-quinone oxidoreductase subunit B: nuoB (STHU_27050); NADH-quinone oxidoreductase subunit C: nuoC (STHU_27040); NADH-quinone oxidoreductase subunit D: nuoD (STHU_27030); NADH-quinone oxidoreductase subunit E: STHU_27020; NADH-quinone oxidoreductase subunit F: STHU_27010; NADH-quinone oxidoreductase subunit G: STHU_27000; NADH-quinone oxidoreductase subunit H: nuoH (STHU_26990); NADH-quinone oxidoreductase subunit J: nuoJ (STHU_26980); NADH-quinone oxidoreductase subunit K: nuoK (STHU_26970); NADH-quinone oxidoreductase subunit L: STHU_26960; NADH-quinone oxidoreductase subunit M: STHU_26950; NADH-quinone oxidoreductase subunit N: nuoN (STHU_26940).
D-Ribose 5-phosphate <=> 5-Phospho-alpha-D-ribose 1-diphosphate. ATP + D-Ribose 5-phosphate <=> AMP + 5-Phospho-alpha-D-ribose 1-diphosphate (R01049, EC 2.7.6.1). Catalysed by ribose-phosphate pyrophosphokinase: prs (STHU_47760).
Thiosulfate <=> Sulfate. Thiosulfate + 5 H2O + 8 Ferricytochrome c <=> 2 Sulfate + 8 Ferrocytochrome c + 10 H+ (R10151). Catalysed by L-cysteine S-thiosulfotransferase: STHU_32990; L-cysteine S-thiosulfotransferase: soxX (STHU_33020); sulfur-oxidizing protein SoxY: STHU_33010; sulfur-oxidizing protein SoxZ: STHU_33000.
Salicylate <=> 2,5-Dihydroxybenzoate. Salicylate + NADH + Oxygen + H+ <=> 2,5-Dihydroxybenzoate + NAD+ + H2O (R07709, EC 1.14.13.172). Catalysed by naphthalene 1,2-dioxygenase ferredoxin component: STHU_47060.
Salicylate <=> 2,5-Dihydroxybenzoate. Salicylate + NADPH + Oxygen + H+ <=> 2,5-Dihydroxybenzoate + NADP+ + H2O (R07710, EC 1.14.13.172). Catalysed by naphthalene 1,2-dioxygenase ferredoxin component: STHU_47060.
Hydrogen sulfide <=> Sulfur. Hydrogen sulfide + 2 Ferricytochrome c <=> Sulfur + 2 Ferrocytochrome c + 2 H+ (R09499, EC 1.8.2.3). Catalysed by sulfide dehydrogenase [flavocytochrome c] flavoprotein chain: STHU_33030; cytochrome subunit of sulfide dehydrogenase: STHU_33040.
